One subsystem of Pseudomonas aeruginosa PAO1 SEED model (ModelSEED/ProjectNotebooks), a genome-scale metabolic model of Pseudomonas aeruginosa PAO1: 3 reactions and 2 genes.

reaction | equation | compartment | EC | gene rule | PMID
ATP:D-glucose 6-phosphotransferase | ATP + beta-D-Glucose <=> ADP + beta-D-Glucose 6-phosphate | cytosol | 2.7.1.1 | peg.3193 | -
UTP:alpha-D-glucose-1-phosphate uridylyltransferase | UTP + Glucose-1-phosphate <=> PPi + UDP-glucose | cytosol | 2.7.7.9 | peg.2023 | -
ATP:D-glucose 6-phosphotransferase | ATP + D-Glucose <=> ADP + D-glucose-6-phosphate | cytosol | 2.7.1.1 | peg.3193 | -

Genes: peg.3193, peg.2023

Subsystem: Sucrose Metabolism